Lactobacillus fermentum FTDC8312 (Tjmoutinho/Lactobacillus): Transport
Organism: Limosilactobacillus fermentum FTDC8312
87 reactions and 58 genes.
The model file names no subsystems; reactions are grouped by the subsystem or pathway that their identifiers have in BiGG, VMH, KEGG or MetaCyc, so a group may be only a fragment of its pathway.

1. hydrogenase (ubiquinone-8: 2 protons), EC 1.18.99.1
   2 H+ [cytosol] + H2 [cytosol] + Ubiquinone-8 [cytosol] => 2 H+ [extracellular] + Ubiquinol-8 [cytosol]
   Genes: 1339267_._4_._peg_._818

2. L-methionine R-oxide transport via ABC system
   H2O [cytosol] + ATP [cytosol] + L-methionine R-oxide [extracellular] => ADP [cytosol] + Phosphate [cytosol] + H+ [cytosol] + L-methionine R-oxide [cytosol]
   Genes: (1339267_._4_._peg_._1344 or 1339267_._4_._peg_._539 or 1339267_._4_._peg_._932) and 1339267_._4_._peg_._934

3. Lead (Pb+2) ABC transporter
   H2O [cytosol] + ATP [cytosol] + Pb [cytosol] => ADP [cytosol] + Phosphate [cytosol] + H+ [cytosol] + Pb [extracellular]
   Genes: 1339267_._4_._peg_._1059 or 1339267_._4_._peg_._1198 or 1339267_._4_._peg_._1734 or 1339267_._4_._peg_._1854

4. glycine transport in/out via proton symport, EC 2.A.3.1.-
   Glycine [extracellular] + H+ [extracellular] <=> Glycine [cytosol] + H+ [cytosol]
   Genes: 1339267_._4_._peg_._5 or 1339267_._4_._peg_._949

5. salicin transport via PEP:Pyr PTS
   Phosphoenolpyruvate [cytosol] + Salicin [extracellular] <=> Pyruvate [cytosol] + Salicin-6P [cytosol]
   Genes: 1339267_._4_._peg_._1426 or 1339267_._4_._peg_._1521

6. D-glucosamine transport via PEP:Pyr PTS
   Phosphoenolpyruvate [cytosol] + GLUM [extracellular] <=> Pyruvate [cytosol] + D-Glucosamine phosphate [cytosol]
   Genes: 1339267_._4_._peg_._1426 or 1339267_._4_._peg_._1521

7. D-fructose transport via PEP:Pyr PTS
   Phosphoenolpyruvate [cytosol] + D-Fructose [extracellular] <=> Pyruvate [cytosol] + D-fructose-1-phosphate [cytosol]
   Genes: 1339267_._4_._peg_._1426 or 1339267_._4_._peg_._1521

8. mannitol transport via PEP:Pyr PTS
   Phosphoenolpyruvate [cytosol] + D-Mannitol [extracellular] <=> Pyruvate [cytosol] + D-mannitol-1-phosphate [cytosol]
   Genes: 1339267_._4_._peg_._1426 or 1339267_._4_._peg_._1521

9. maltose transport via PEP:Pyr PTS
   Phosphoenolpyruvate [cytosol] + Maltose [extracellular] <=> Pyruvate [cytosol] + maltose-6-phosphate [cytosol]
   Genes: 1339267_._4_._peg_._1426 or 1339267_._4_._peg_._1521

10. sucrose transport via PEP:Pyr PTS
   Phosphoenolpyruvate [cytosol] + Sucrose [extracellular] <=> Pyruvate [cytosol] + 6-Phosphosucrose [cytosol]
   Genes: (1339267_._4_._peg_._1426 or 1339267_._4_._peg_._1521) and 1339267_._4_._peg_._1153 and 1339267_._4_._peg_._1153

11. Galactitol transport via PEP:Pyr PTS
   Phosphoenolpyruvate [cytosol] + Dulcose [extracellular] <=> Pyruvate [cytosol] + Galactitol 1-phosphate [cytosol]
   Genes: 1339267_._4_._peg_._1426 or 1339267_._4_._peg_._1521

12. N-Acetyl-D-glucosamine transport via PEP:Pyr PTS
   Phosphoenolpyruvate [cytosol] + N-Acetyl-D-glucosamine [extracellular] <=> Pyruvate [cytosol] + N-Acetyl-D-glucosamine 6-phosphate [cytosol]
   Genes: 1339267_._4_._peg_._1426 or 1339267_._4_._peg_._1521

13. arbutin transport via PEP:Pyr PTS
   Phosphoenolpyruvate [cytosol] + Ursin [extracellular] <=> Pyruvate [cytosol] + Arbutin-6P [cytosol]
   Genes: 1339267_._4_._peg_._1426 or 1339267_._4_._peg_._1521

14. D-sorbitol transport via PEP:Pyr PTS
   Phosphoenolpyruvate [cytosol] + Sorbitol [extracellular] <=> Pyruvate [cytosol] + Sorbitol 6-phosphate [cytosol]
   Genes: 1339267_._4_._peg_._1426 or 1339267_._4_._peg_._1521

15. D-mannose transport via PEP:Pyr PTS
   Phosphoenolpyruvate [cytosol] + D-Mannose [extracellular] <=> Pyruvate [cytosol] + D-mannose-6-phosphate [cytosol]
   Genes: 1339267_._4_._peg_._854 or ((1339267_._4_._peg_._1426 or 1339267_._4_._peg_._1521) and 1339267_._4_._peg_._855 and 1339267_._4_._peg_._856 and 1339267_._4_._peg_._856)

16. D-glucose transport via PEP:Pyr PTS
   D-Glucose [extracellular] + Phosphoenolpyruvate [cytosol] <=> Pyruvate [cytosol] + D-glucose-6-phosphate [cytosol]
   Genes: 1339267_._4_._peg_._1426 or 1339267_._4_._peg_._1521

17. trehalose transport via PEP:Pyr PTS
   Phosphoenolpyruvate [cytosol] + TRHL [extracellular] <=> Pyruvate [cytosol] + Trehalose 6-phosphate [cytosol]
   Genes: (1339267_._4_._peg_._1426 or 1339267_._4_._peg_._1521) and 1339267_._4_._peg_._1774 and 1339267_._4_._peg_._1774

18. cellobiose transport via PEP:Pyr PTS
   Phosphoenolpyruvate [cytosol] + CELB [extracellular] <=> Pyruvate [cytosol] + cellobiose 6-phoshate [cytosol]
   Genes: 1339267_._4_._peg_._211

19. Cadmium-translocating P-type ATPase, EC 3.6.3.3, 3.6.3.46, 3.A.3.-.-
   H2O [cytosol] + ATP [cytosol] + Cd2+ [cytosol] => ADP [cytosol] + Phosphate [cytosol] + H+ [cytosol] + Cd2+ [extracellular]
   Genes: 1339267_._4_._peg_._1059 or 1339267_._4_._peg_._1198 or 1339267_._4_._peg_._1734 or 1339267_._4_._peg_._1854

20. H2Ot5
   H2O [cytosol] => H2O [extracellular]

21. Na+/glutamate symport
   L-Glutamate [extracellular] + Na+ [extracellular] <=> L-Glutamate [cytosol] + Na+ [cytosol]
   Genes: 1339267_._4_._peg_._1232

22. D-gluconate transport via proton symport, reversible
   H+ [extracellular] + GLCN [extracellular] <=> H+ [cytosol] + GLCN [cytosol]
   Genes: 1339267_._4_._peg_._659

23. Ammonia transport via diffusion
   NH3 [extracellular] <=> NH3 [cytosol]
   Genes: 1339267_._4_._peg_._1383

24. arginine/ornithine antiporter
   L-Arginine [extracellular] + Ornithine [cytosol] <=> L-Arginine [cytosol] + Ornithine [extracellular]
   Genes: 1339267_._4_._peg_._715 or 1339267_._4_._peg_._789

25. nickel transport via ABC system, EC 3.6.3.24, 7.2.2.i
   H2O [cytosol] + ATP [cytosol] + Ni2+ [extracellular] => ADP [cytosol] + Phosphate [cytosol] + H+ [cytosol] + Ni2+ [cytosol]
   Genes: 1339267_._4_._peg_._1791

26. iron (II) transport via ABC system
   H2O [cytosol] + ATP [cytosol] + Fe2+ [extracellular] => ADP [cytosol] + Phosphate [cytosol] + H+ [cytosol] + Fe2+ [cytosol]
   Genes: 1339267_._4_._peg_._182

27. NMN permease
   Nicotinamide ribonucleotide [extracellular] <=> Nicotinamide ribonucleotide [cytosol]
   Genes: 1339267_._4_._peg_._479

28. phosphate-transporting ATPase, EC 3.6.3.27, 3.A.1.7.-, 7.3.2.1
   H2O [cytosol] + ATP [cytosol] + Phosphate [extracellular] <=> ADP [cytosol] + 2 Phosphate [cytosol] + H+ [cytosol]
   Genes: (1339267_._4_._peg_._1150 or 1339267_._4_._peg_._144) and 1339267_._4_._peg_._141 and 1339267_._4_._peg_._142 and 1339267_._4_._peg_._143

29. nonpolar-amino-acid-transporting ATPase, EC 3.6.3.22
   H2O [cytosol] + ATP [cytosol] + L-Methionine [extracellular] => ADP [cytosol] + Phosphate [cytosol] + L-Methionine [cytosol] + H+ [cytosol]
   Genes: (1339267_._4_._peg_._1344 or 1339267_._4_._peg_._539 or 1339267_._4_._peg_._932) and 1339267_._4_._peg_._934

30. cytochrome oxidase bo3 (ubiquinol-8: 2.5 protons)
   0.5 O2 [cytosol] + 2.5 H+ [cytosol] + Ubiquinol-8 [cytosol] => H2O [cytosol] + 2.5 H+ [extracellular] + Ubiquinone-8 [cytosol]
   Genes: 1339267_._4_._peg_._817 and 1339267_._4_._peg_._818

31. zinc transport via ABC system, EC 3.A.1.15.-, 7.2.2.s
   H2O [cytosol] + ATP [cytosol] + Zn2+ [extracellular] => ADP [cytosol] + Phosphate [cytosol] + Zn2+ [cytosol] + H+ [cytosol]
   Genes: 1339267_._4_._peg_._554

32. D-serine transport via proton symport, EC 2.A.3.1.-
   H+ [extracellular] + D-Serine [extracellular] <=> H+ [cytosol] + D-Serine [cytosol]
   Genes: 1339267_._4_._peg_._5 or 1339267_._4_._peg_._949

33. SERt2, EC 2.A.42.-.-
   L-Serine [extracellular] + H+ [extracellular] <=> L-Serine [cytosol] + H+ [cytosol]
   Genes: 1339267_._4_._peg_._5 or 1339267_._4_._peg_._949

34. D-methionine transport via ABC system, EC 7.4.2.j
   H2O [cytosol] + ATP [cytosol] + D-Methionine [extracellular] => ADP [cytosol] + Phosphate [cytosol] + H+ [cytosol] + D-Methionine [cytosol]
   Genes: (1339267_._4_._peg_._1344 or 1339267_._4_._peg_._539 or 1339267_._4_._peg_._932) and 1339267_._4_._peg_._934

35. Xanthine ion-coupled transport, EC 2.A.40.-.-
   H+ [extracellular] + XAN [extracellular] <=> H+ [cytosol] + XAN [cytosol]
   Genes: 1339267_._4_._peg_._1540 or 1339267_._4_._peg_._1720

36. allantoin transport in via proton symport
   H+ [extracellular] + Allantoin [extracellular] <=> H+ [cytosol] + Allantoin [cytosol]
   Genes: 1339267_._4_._peg_._665

37. riboflavin transport in via proton symport
   H+ [extracellular] + Riboflavin [extracellular] <=> H+ [cytosol] + Riboflavin [cytosol]
   Genes: 1339267_._4_._peg_._591

38. D-alanine transport via proton symport, EC 2.A.3.1.-
   H+ [extracellular] + D-Alanine [extracellular] <=> H+ [cytosol] + D-Alanine [cytosol]
   Genes: (1339267_._4_._peg_._5 or 1339267_._4_._peg_._949) or (1339267_._4_._peg_._5 or 1339267_._4_._peg_._949)

39. D-galactose transport in via proton symport
   H+ [extracellular] + Galactose [extracellular] <=> H+ [cytosol] + Galactose [cytosol]
   Genes: 1339267_._4_._peg_._1520

40. cytosine transport in via proton symport
   H+ [extracellular] + Cytosine [extracellular] <=> H+ [cytosol] + Cytosine [cytosol]
   Genes: 1339267_._4_._peg_._665

41. Na+/malate symporter
   L-Malate [extracellular] + Na+ [extracellular] <=> L-Malate [cytosol] + Na+ [cytosol]
   Genes: 1339267_._4_._peg_._779

42. Maltose permease MAL31, EC 2.A.56.-.-
   H+ [extracellular] + L-Malate [extracellular] <=> H+ [cytosol] + L-Malate [cytosol]
   Genes: 1339267_._4_._peg_._779

43. Thiamine transporter
   H+ [extracellular] + Thiamin [extracellular] <=> H+ [cytosol] + Thiamin [cytosol]
   Genes: 1339267_._4_._peg_._665

44. L-lysine reversible transport via proton symport
   L-Lysine [extracellular] + H+ [extracellular] <=> L-Lysine [cytosol] + H+ [cytosol]
   Genes: 1339267_._4_._peg_._1090 or 1339267_._4_._peg_._1615

45. ATP phosphohydrolase (ferric-ion-transporting), EC 3.6.3.30, 7.2.2.e
   H2O [cytosol] + ATP [cytosol] + fe3 [extracellular] => ADP [cytosol] + Phosphate [cytosol] + H+ [cytosol] + fe3 [cytosol]

46. Proton sodium antiport
   H+ [cytosol] + Na+ [extracellular] <=> H+ [extracellular] + Na+ [cytosol]
   Genes: 1339267_._4_._peg_._540 or 1339267_._4_._peg_._1447

47. Nitrate reductase (Menaquinol-8)
   2 H+ [cytosol] + Nitrate [cytosol] + Menaquinol 8 [cytosol] <=> H2O [cytosol] + 2 H+ [extracellular] + Nitrite [cytosol] + Menaquinone 8 [cytosol]
   Genes: 1339267_._4_._peg_._644 and 1339267_._4_._peg_._645 and 1339267_._4_._peg_._646 and 1339267_._4_._peg_._647

48. manganese transport in via proton symport, EC 2.A.55.-.-
   Mn2+ [extracellular] + H+ [extracellular] => Mn2+ [cytosol] + H+ [cytosol]
   Genes: 1339267_._4_._peg_._1081

49. cobalt transport in/out via permease (no H+)
   Co2+ [cytosol] <=> Co2+ [extracellular]
   Genes: 1339267_._4_._peg_._1719

50. Nitrate reductase (Ubiquinol-8), EC 1.7.99.4
   2 H+ [cytosol] + Nitrate [cytosol] + Ubiquinol-8 [cytosol] => H2O [cytosol] + 2 H+ [extracellular] + Nitrite [cytosol] + Ubiquinone-8 [cytosol]
   Genes: 1339267_._4_._peg_._644 and 1339267_._4_._peg_._645 and 1339267_._4_._peg_._646 and 1339267_._4_._peg_._647

51. L-methionine S-oxide transport via ABC system
   H2O [cytosol] + ATP [cytosol] + L-Methionine S-oxide [extracellular] => ADP [cytosol] + Phosphate [cytosol] + H+ [cytosol] + L-Methionine S-oxide [cytosol]
   Genes: (1339267_._4_._peg_._1344 or 1339267_._4_._peg_._539 or 1339267_._4_._peg_._932) and 1339267_._4_._peg_._934

52. Transport of a-ketoglutarate, extracellular, EC 2.A.1.6.-
   2-Oxoglutarate [extracellular] + H+ [extracellular] <=> 2-Oxoglutarate [cytosol] + H+ [cytosol]
   Genes: 1339267_._4_._peg_._779 or 1339267_._4_._peg_._1502

53. Mercury (Hg+2) ABC transporter
   H2O [cytosol] + ATP [cytosol] + Hg2+ [cytosol] => ADP [cytosol] + Phosphate [cytosol] + H+ [cytosol] + Hg2+ [extracellular]
   Genes: 1339267_._4_._peg_._1059 or 1339267_._4_._peg_._1198 or 1339267_._4_._peg_._1734 or 1339267_._4_._peg_._1854

54. cytochrome oxidase bd (menaquinol-8: 2 protons)
   0.5 O2 [cytosol] + 2 H+ [cytosol] + Menaquinol 8 [cytosol] => H2O [cytosol] + 2 H+ [extracellular] + Menaquinone 8 [cytosol]
   Genes: 1339267_._4_._peg_._818 or 1339267_._4_._peg_._817

55. Hypoxanthine ion-coupled transport
   H+ [extracellular] + HYXN [extracellular] <=> H+ [cytosol] + HYXN [cytosol]
   Genes: 1339267_._4_._peg_._1033

56. Biotin ABC transporter
   H2O [cytosol] + ATP [cytosol] + BIOT [extracellular] => ADP [cytosol] + Phosphate [cytosol] + H+ [cytosol] + BIOT [cytosol]
   Genes: 1339267_._4_._peg_._1283

57. O2 transport via diffusion
   O2 [extracellular] <=> O2 [cytosol]

58. Uracil permease, EC 2.A.40.-.-
   H+ [extracellular] + Uracil [extracellular] <=> H+ [cytosol] + Uracil [cytosol]
   Genes: 1339267_._4_._peg_._665 or 1339267_._4_._peg_._453

59. ATP phosphohydrolase (polar-amino-acid-importing), EC 3.6.3.21, 7.4.2.1
   H2O [cytosol] + ATP [cytosol] + L-Glutamine [extracellular] => ADP [cytosol] + Phosphate [cytosol] + L-Glutamine [cytosol] + H+ [cytosol]
   Genes: 1339267_._4_._peg_._948

60. Potassium uptake, EC 1.A.1.-.-
   K+ [extracellular] <=> K+ [cytosol]
   Genes: 1339267_._4_._peg_._276

61. thiamine transport via ABC system, EC 7.6.2.p
   H2O [cytosol] + ATP [cytosol] + Thiamin [extracellular] => ADP [cytosol] + Phosphate [cytosol] + H+ [cytosol] + Thiamin [cytosol]
   Genes: 1339267_._4_._peg_._1063 and 1339267_._4_._peg_._1064

62. CO2 transporter via diffusion
   CO2 [extracellular] <=> CO2 [cytosol]

63. thiosulfate transport via ABC system, EC 3.6.3.25, 7.3.2.d
   H2O [cytosol] + ATP [cytosol] + H2S2O3 [extracellular] => ADP [cytosol] + Phosphate [cytosol] + H+ [cytosol] + H2S2O3 [cytosol]

64. NADH dehydrogenase (demethylmenaquinone-8 & 2.8 protons), EC 1.6.5.3
   NAD [cytosol] + 2.8 H+ [extracellular] + 2-Demethylmenaquinol 8 [cytosol] => NADH [cytosol] + 3.8 H+ [cytosol] + 2-Demethylmenaquinone 8 [cytosol]

65. ATP phosphohydrolase (polar-amino-acid-importing), EC 3.6.3.21
   H2O [cytosol] + ATP [cytosol] + L-Histidine [extracellular] => ADP [cytosol] + Phosphate [cytosol] + H+ [cytosol] + L-Histidine [cytosol]

66. Octadecanoate transport via proton symport
   H+ [extracellular] + ocdca [extracellular] => H+ [cytosol] + ocdca [cytosol]

67. chlorideion transport out via diffusion
   Cl- [extracellular] => Cl- [cytosol]

68. CoA transporter
   CoA [extracellular] => CoA [cytosol]

69. PHEt6, EC 2.A.3.1.-
   L-Phenylalanine [extracellular] + H+ [extracellular] => L-Phenylalanine [cytosol] + H+ [cytosol]

70. Menaquinone transport
   Menaquinone 7 [extracellular] => Menaquinone 7 [cytosol]

71. TYRt6, EC 2.A.3.1.-
   H+ [extracellular] + L-Tyrosine [extracellular] => H+ [cytosol] + L-Tyrosine [cytosol]

72. oligopeptide-transporting ATPase, EC 3.6.3.23, 3.A.1.5.-
   H2O [cytosol] + ATP [cytosol] + Ala-Leu [extracellular] => ADP [cytosol] + Phosphate [cytosol] + H+ [cytosol] + Ala-Leu [cytosol]

73. L-valine transport in via proton symport
   H+ [extracellular] + L-Valine [extracellular] => H+ [cytosol] + L-Valine [cytosol]

74. folate transport via proton simport
   H+ [extracellular] + Folate [extracellular] => H+ [cytosol] + Folate [cytosol]

75. oxidized glutathione irreversible uniport
   Oxidized glutathione [extracellular] => Oxidized glutathione [cytosol]

76. 4-Hydroxybenzoate transport via proton symport
   H+ [extracellular] + 4-Hydroxybenzoate [extracellular] => H+ [cytosol] + 4-Hydroxybenzoate [cytosol]

77. calcium transport in/out via proton antiporter, EC 2.A.19.-.-
   Ca2+ [extracellular] + H+ [cytosol] => Ca2+ [cytosol] + H+ [extracellular]

78. spermidine transport via ABC system, EC 3.6.3.31
   H2O [cytosol] + ATP [cytosol] + Spermidine [extracellular] => ADP [cytosol] + Phosphate [cytosol] + H+ [cytosol] + Spermidine [cytosol]

79. Branched chain amino acid:H+ symporter (Isoleucine)
   H+ [extracellular] + L-Isoleucine [extracellular] => H+ [cytosol] + L-Isoleucine [cytosol]

80. Heme transport via ABC system
   H2O [cytosol] + ATP [cytosol] + Heme [extracellular] => ADP [cytosol] + Phosphate [cytosol] + Heme [cytosol] + H+ [cytosol]

81. L-tryptophan transport in via proton symport, EC 2.A.3.1.-
   L-Tryptophan [extracellular] + H+ [extracellular] => L-Tryptophan [cytosol] + H+ [cytosol]

82. sulfate transport in via proton symport, EC 2.A.53.-.-
   Sulfate [extracellular] + H+ [extracellular] => Sulfate [cytosol] + H+ [cytosol]

83. nonpolar-amino-acid-transporting ATPase, EC 3.6.3.22
   H2O [cytosol] + ATP [cytosol] + L-Leucine [extracellular] => ADP [cytosol] + Phosphate [cytosol] + H+ [cytosol] + L-Leucine [cytosol]

84. Copper transport via ABC system
   H2O [cytosol] + ATP [cytosol] + Cu2+ [extracellular] => ADP [cytosol] + Phosphate [cytosol] + Cu2+ [cytosol] + H+ [cytosol]
   Genes: 1339267_._4_._peg_._1059 or 1339267_._4_._peg_._1198 or 1339267_._4_._peg_._1734 or 1339267_._4_._peg_._1854

85. Copper-transporting ATPase, EC 3.6.3.-, 3.6.3.4, 3.A.3.-.-
   H2O [cytosol] + ATP [cytosol] + Cu2+ [cytosol] => ADP [cytosol] + Phosphate [cytosol] + Cu2+ [extracellular] + H+ [cytosol]
   Genes: 1339267_._4_._peg_._1059 or 1339267_._4_._peg_._1198 or 1339267_._4_._peg_._1734 or 1339267_._4_._peg_._1854

86. Mg2+-importing ATPase, EC 3.6.3.2, 7.2.2.m
   H2O [cytosol] + ATP [cytosol] + Mg [extracellular] => ADP [cytosol] + Phosphate [cytosol] + H+ [cytosol] + Mg [cytosol]

87. magnesium transport in/out via permease (no H+), EC 1.A.35.-.-
   Mg [cytosol] <=> Mg [extracellular]
   Genes: 1339267_._4_._peg_._1719

Genes: 1339267_._4_._peg_._818, 1339267_._4_._peg_._1344, 1339267_._4_._peg_._539, 1339267_._4_._peg_._932, 1339267_._4_._peg_._934, 1339267_._4_._peg_._1059, 1339267_._4_._peg_._1198, 1339267_._4_._peg_._1734, 1339267_._4_._peg_._1854, 1339267_._4_._peg_._5, 1339267_._4_._peg_._949, 1339267_._4_._peg_._1426, 1339267_._4_._peg_._1521, 1339267_._4_._peg_._1232, 1339267_._4_._peg_._659, 1339267_._4_._peg_._1383, 1339267_._4_._peg_._715, 1339267_._4_._peg_._789, 1339267_._4_._peg_._1791, 1339267_._4_._peg_._182, 1339267_._4_._peg_._479, 1339267_._4_._peg_._1150, 1339267_._4_._peg_._144, 1339267_._4_._peg_._141, 1339267_._4_._peg_._142, 1339267_._4_._peg_._143, 1339267_._4_._peg_._817, 1339267_._4_._peg_._554, 1339267_._4_._peg_._1153, 1339267_._4_._peg_._1540, 1339267_._4_._peg_._1720, 1339267_._4_._peg_._665, 1339267_._4_._peg_._591, 1339267_._4_._peg_._1520, 1339267_._4_._peg_._779, 1339267_._4_._peg_._854, 1339267_._4_._peg_._855, 1339267_._4_._peg_._856, 1339267_._4_._peg_._1090, 1339267_._4_._peg_._1615, 1339267_._4_._peg_._540, 1339267_._4_._peg_._1447, 1339267_._4_._peg_._644, 1339267_._4_._peg_._645, 1339267_._4_._peg_._646, 1339267_._4_._peg_._647, 1339267_._4_._peg_._1081, 1339267_._4_._peg_._1719, 1339267_._4_._peg_._1502, 1339267_._4_._peg_._1774, 1339267_._4_._peg_._1033, 1339267_._4_._peg_._1283, 1339267_._4_._peg_._453, 1339267_._4_._peg_._948, 1339267_._4_._peg_._276, 1339267_._4_._peg_._1063, 1339267_._4_._peg_._1064, 1339267_._4_._peg_._211